One subsystem of 1017.4 (emmamglass/Bacterial_Pathogens_GENRE_Database), a genome-scale metabolic model of Capnocytophaga gingivalis: 23 reactions and 15 genes.
The model file names no subsystems; reactions are grouped by the subsystem or pathway that their identifiers have in BiGG, VMH, KEGG or MetaCyc, so a group may be only a fragment of its pathway.
Identifiers like cgh:CGC50_06150 are KEGG genes, often of other species, which seem to stand in for this genome's matching genes.

1. CTP:phosphatidate cytidyltransferase, EC 2.7.7.41
   CTP + 1,2-diacyl-sn-glycerol 3-phosphate <=> CDP-diacylglycerol + PPi  (cytosol)
   Genes: cgh:CGC50_06150 or cgh:CGC50_09370

2. CDPdiacylglycerol:sn-glycerol-3-phosphate 3-phosphatidyltransferase, EC 2.7.8.5
   Glycerol-3-phosphate + CDP-diacylglycerol <=> Phosphatidylglycerophosphate + CMP + H+  (cytosol)
   Genes: cgh:CGC50_09375

3. Cdp-Diacylglycerol:Phosphatidylglycerol 3-Phosphatidyltransferase, EC 2.7.8.-
   CDP-diacylglycerol + Phosphatidylglycerol <=> Cardiolipin + CMP + H+  (cytosol)
   Genes: cgh:CGC50_09775

4. cardiolipin synthase, EC 2.7.8.-
   2 Phosphatidylglycerol <=> Glycerol + Cardiolipin  (cytosol)
   Genes: xph:XppCFBP6546_13635

5. Phsophatidyl-L-serine carboxy-lyase, EC 4.1.1.65
   ps_BS + H+ <=> Phosphatidylethanolamine + CO2  (cytosol)
   Genes: cgh:CGC50_10480

6. Phosphatidylethanolamine 2-acylhydrolase, EC 3.1.1.4
   H2O + Phosphatidylethanolamine <=> L-2-Lysophosphatidylethanolamine + Carboxylic acid + H+  (cytosol)
   Genes: cspu:CGC55_01970 or coc:Coch_2175

7. L-2-Lysophosphatidylethanolamine aldehydohydrolase, EC 3.1.1.5
   L-1-Lysophosphatidylethanolamine + H2O <=> Carboxylic acid + Glycerophosphoethanolamine + H+  (cytosol)
   Genes: dal:Dalk_2094 or gai:IMCC3135_25225

8. 1-Acyl-sn-glycero-3-phosphoethanolamine aldehydohydrolase, EC 3.1.1.5
   L-2-Lysophosphatidylethanolamine + H2O <=> Carboxylic acid + H+ + Glycerophosphoethanolamine  (cytosol)
   Genes: dal:Dalk_2094 or gai:IMCC3135_25225

9. 2-Lysophosphatidylcholine Acylhydrolase, EC 3.1.1.5
   2-Lysolecithin + H2O <=> Carboxylic acid + H+ + Glycerophosphocholine  (cytosol)
   Genes: dal:Dalk_2094 or gai:IMCC3135_25225

10. Phosphatidylserine 1-acylhydrolase, EC 3.1.1.32
   H2O + ps_BS <=> 2-Acyl-sn-glycero-3-phosphoserine + Carboxylic acid + H+  (cytosol)
   Genes: cspu:CGC55_01970 or coc:Coch_2175

11. Phosphatidylethanolamine 1-acylhydrolase, EC 3.1.1.32
   H2O + Phosphatidylethanolamine <=> Carboxylic acid + H+ + L-1-Lysophosphatidylethanolamine  (cytosol)
   Genes: cspu:CGC55_01970 or coc:Coch_2175

12. 2-Acyl-sn-glycero-3-phosphocholine acylhydrolase, EC 3.1.1.5
   3-Lysolecithin + H2O <=> Glycerophosphocholine + Fatty acid + H+  (cytosol)
   Genes: dal:Dalk_2094 or gai:IMCC3135_25225

13. Sn-Glycero-3-Phosphocholine Glycerophosphohydrolase, EC 3.1.4.2, 3.1.4.46
   H2O + Glycerophosphocholine => Choline + H+ + Glycerol-3-phosphate  (cytosol)
   Genes: cgh:CGC50_07685

14. 1.1.1.8-RXN, EC 1.1.1.94
   NAD + Glycerol-3-phosphate <=> NADH + H+ + Glycerone-phosphate  (cytosol)
   Genes: cgh:CGC50_08585

15. Glycerol-3-Phosphate Dehydrogenase (Nad(P)+)-(Nadp), EC 1.1.1.94
   NADP + Glycerol-3-phosphate <=> NADPH + H+ + Glycerone-phosphate  (cytosol)
   Genes: cgh:CGC50_08585

16. Phosphatidylcholine 2-acylhydrolase, EC 3.1.1.4
   H2O + Lecithin <=> H+ + 2-Lysolecithin + Fatty acid  (cytosol)
   Genes: cspu:CGC55_01970 or coc:Coch_2175

17. Phosphatidylcholine 1-acylhydrolase, EC 3.1.1.32
   H2O + Lecithin <=> H+ + 3-Lysolecithin + Fatty acid  (cytosol)
   Genes: cspu:CGC55_01970 or coc:Coch_2175

18. Glycerophosphodiester phosphodiesterase (Glycerophosphoethanolamine), EC 3.1.4.2, 3.1.4.46
   H2O + Glycerophosphoethanolamine => Glycerol-3-phosphate + Aminoethanol + H+  (cytosol)
   Genes: cgh:CGC50_07685

19. Ethanolamine Ammonia-Lyase (Acetaldehyde-Forming), EC 4.3.1.7
   Aminoethanol => NH3 + Acetaldehyde  (cytosol)
   Genes: cpy:Cphy_2647

20. Geranylgeranyl Diphosphate:Sn-3-O-(Geranylgeranyl)Glycerol 1-Phosphate Geranylgeranyltransferase, EC 2.5.1.42
   Geranylgeranyl diphosphate + sn-3-O-(Geranylgeranyl)glycerol 1-phosphate => 2,3-Bis-O-(geranylgeranyl)glycerol 1-phosphate + PPi + H+  (cytosol)
   Genes: cgh:CGC50_05355

21. S-Adenosyl-L-Methionine:Methylethanolamine Phosphate N-Methyltransferase, EC 2.1.1.103
   N-Methylethanolamine phosphate + S-Adenosyl-L-methionine => Phosphodimethylethanolamine + S-Adenosyl-homocysteine + H+  (cytosol)
   Genes: saci:Sinac_7015

22. S-Adenosyl-L-Methionine:Phosphodimethylethanolamine N-Methyltransferase, EC 2.1.1.103
   Phosphocholine + S-Adenosyl-homocysteine + H+ => S-Adenosyl-L-methionine + Phosphodimethylethanolamine  (cytosol)
   Genes: saci:Sinac_7015

23. Phosphoethanolamine N-methyltransferase, EC 2.1.1.103
   Phosphoethanolamine + S-Adenosyl-L-methionine <=> S-Adenosyl-homocysteine + H+ + N-Methylethanolamine phosphate  (cytosol)
   Genes: saci:Sinac_7015

Genes: cgh:CGC50_06150, cgh:CGC50_09370, cgh:CGC50_10480, dal:Dalk_2094, gai:IMCC3135_25225, cgh:CGC50_07685, cspu:CGC55_01970, coc:Coch_2175, xph:XppCFBP6546_13635, cpy:Cphy_2647, cgh:CGC50_05355, cgh:CGC50_09375, cgh:CGC50_08585, saci:Sinac_7015, cgh:CGC50_09775

Subsystem: Glycerophospholipid metabolism